GCA_006742065.1 (dienerlab/2026_strain_course): muropeptide degradation
Organism: an organism or community that the file does not name
13 reactions and 5 genes.

reaction | equation | compartment | EC | gene rule | PMID
L-cysteinylglycine dipeptidase | H2O + Cys-Gly -> Glycine + L-Cysteine | cytosol | 3.4.13.18 | AP019716_1_468 | -
Nalpha-(beta-alanyl)-L-histidine hydrolase | H2O + Carnosine <-> beta-Alanine + L-Histidine | cytosol | 3.4.13.18 | AP019716_1_468 | -
alpha-Aminobutyryl histidine hydrolase | H2O + Homocarnosine <-> L-Histidine + GABA | cytosol | 3.4.13.18 | AP019716_1_468 | -
L-alanyl-gamma-glutamate epimerase | L-alanine-D-glutamate <-> L-alanine-L-glutamate | cytosol | 1.19.6.1 | (AP019717_1_421 or AP019717_1_423) and (AP019717_1_422 or AP019717_1_424) | -
L-alanyl-gamma-L-glutamate peptidase | H2O + L-alanine-L-glutamate <-> L-Glutamate + L-Alanine | cytosol | 3.4.13.18 | AP019716_1_468 | -
aminopeptidase | H2O + ala-L-asp-L -> L-Alanine + L-Aspartate | cytosol | 3.4.13.18 | AP019716_1_468 | -
aminopeptidase | H2O + Gly-Met -> L-Methionine + Glycine | cytosol | 3.4.13.18 | AP019716_1_468 | -
aminopeptidase | H2O + gly-asp-L -> L-Aspartate + Glycine | cytosol | 3.4.13.18 | AP019716_1_468 | -
aminopeptidase | H2O + Ala-Gln -> L-Glutamine + L-Alanine | cytosol | 3.4.13.18 | AP019716_1_468 | -
aminopeptidase | H2O + L-alanylglycine -> L-Alanine + Glycine | cytosol | 3.4.13.18 | AP019716_1_468 | -
aminopeptidase | H2O + Ala-His -> L-Alanine + L-Histidine | cytosol | 3.4.13.18 | AP019716_1_468 | -
aminopeptidase | H2O + Ala-Leu -> L-Alanine + L-Leucine | cytosol | 3.4.13.18 | AP019716_1_468 | -
aminopeptidase | H2O + Gly-Gln -> L-Glutamine + Glycine | cytosol | 3.4.13.18 | AP019716_1_468 | -